SRR9220164.asm1 (Gibbons-Lab/2021_microbiome_course_data): Transport, ABC system
Organism: an organism or community that the file does not name
23 reactions and 28 genes.
The model file names no subsystems; reactions are grouped by the subsystem or pathway that their identifiers have in BiGG, VMH, KEGG or MetaCyc, so a group may be only a fragment of its pathway.

1. GABA transport via ABC system  periplasm (4ABUTabcpp)
   4-Aminobutanoate [periplasm] + ATP [cytosol] + H2O [cytosol] -> 4-Aminobutanoate [cytosol] + ADP [cytosol] + H+ [cytosol] + Phosphate [cytosol]
   Genes: k141_237_19 and k141_5_32 and k141_94_111

2. L Alaninylglutamate  LalaLglu  transport via ABC system  periplasm (ALAGLUabcpp)
   L-alanine-L-glutamate [periplasm] + ATP [cytosol] + H2O [cytosol] -> L-alanine-L-glutamate [cytosol] + ADP [cytosol] + H+ [cytosol] + Phosphate [cytosol]
   Genes: k141_239_11 and k141_239_6 and k141_239_7 and k141_239_8 and k141_239_9

3. L Alaninylhistidine  Ala His  transport via ABC system  periplasm (ALAHISabcpp)
   L alaninylhistidine [periplasm] + ATP [cytosol] + H2O [cytosol] -> ADP [cytosol] + L alaninylhistidine [cytosol] + H+ [cytosol] + Phosphate [cytosol]
   Genes: k141_239_11 and k141_239_6 and k141_239_7 and k141_239_8 and k141_239_9

4. L Alaninylleucine  Ala Leu  transport via ABC system  periplasm (ALALEUabcpp)
   L alaninylleucine [periplasm] + ATP [cytosol] + H2O [cytosol] -> ADP [cytosol] + L alaninylleucine [cytosol] + H+ [cytosol] + Phosphate [cytosol]
   Genes: k141_239_11 and k141_239_6 and k141_239_7 and k141_239_8 and k141_239_9

5. L Alaninylthreonine  Ala thr  transport via ABC system  periplasm (ALATHRabcpp)
   L alaninylthreonine [periplasm] + ATP [cytosol] + H2O [cytosol] -> ADP [cytosol] + L alaninylthreonine [cytosol] + H+ [cytosol] + Phosphate [cytosol]
   Genes: k141_239_11 and k141_239_6 and k141_239_7 and k141_239_8 and k141_239_9

6. L Alaninyltryptophan  Ala Trp  transport via ABC system  periplasm (ALATRPabcpp)
   L alaninyltryptophan [periplasm] + ATP [cytosol] + H2O [cytosol] -> ADP [cytosol] + L alaninyltryptophan [cytosol] + H+ [cytosol] + Phosphate [cytosol]
   Genes: k141_239_11 and k141_239_6 and k141_239_7 and k141_239_8 and k141_239_9

7. Carnosine transport via ABC system  periplasm (CARNabcpp)
   ATP [cytosol] + L-Carnosine [periplasm] + H2O [cytosol] -> ADP [cytosol] + L-Carnosine [cytosol] + H+ [cytosol] + Phosphate [cytosol]
   Genes: k141_239_11 and k141_239_6 and k141_239_7 and k141_239_8 and k141_239_9

8. D Ornithine transport via ABC system  periplasm (DORNabcpp)
   ATP [cytosol] + H2O [cytosol] + D-Ornithine [periplasm] -> ADP [cytosol] + H+ [cytosol] + D-Ornithine [cytosol] + Phosphate [cytosol]
   Genes: k141_119_121 and k141_119_122 and k141_94_116 and k141_94_118

9. D valine transport via ABC system  periplasm (DVALabcpp)
   ATP [cytosol] + H2O [cytosol] + D Valine [periplasm] -> ADP [cytosol] + H+ [cytosol] + Phosphate [cytosol] + D Valine [cytosol]
   Genes: k141_111_113 and k141_111_114 and k141_111_115 and k141_111_116 and k141_111_119

10. L Glycinylglutamine  Gly Gln  transport via ABC system  periplasm (GLYGLNabcpp)
   ATP [cytosol] + L glycinylglutamine [periplasm] + H2O [cytosol] -> ADP [cytosol] + L glycinylglutamine [cytosol] + H+ [cytosol] + Phosphate [cytosol]
   Genes: k141_239_11 and k141_239_6 and k141_239_7 and k141_239_8 and k141_239_9

11. L Glycinylglutamate  Gly Glu  transport via ABC system  periplasm (GLYGLUabcpp)
   ATP [cytosol] + L glycinylglutamate [periplasm] + H2O [cytosol] -> ADP [cytosol] + L glycinylglutamate [cytosol] + H+ [cytosol] + Phosphate [cytosol]
   Genes: k141_239_11 and k141_239_6 and k141_239_7 and k141_239_8 and k141_239_9

12. L Glycinilglycine  Gly Gly  transport via ABC system  periplasm (GLYGLYabcpp)
   ATP [cytosol] + Glycylglycine [periplasm] + H2O [cytosol] -> ADP [cytosol] + Glycylglycine [cytosol] + H+ [cytosol] + Phosphate [cytosol]
   Genes: k141_239_11 and k141_239_6 and k141_239_7 and k141_239_8 and k141_239_9

13. L Glycinylmethionine  Gly Met  transport via ABC system  periplasm (GLYMETabcpp)
   ATP [cytosol] + L Glycinylmethionine [periplasm] + H2O [cytosol] -> ADP [cytosol] + L Glycinylmethionine [cytosol] + H+ [cytosol] + Phosphate [cytosol]
   Genes: k141_239_11 and k141_239_6 and k141_239_7 and k141_239_8 and k141_239_9

14. L Glycinilphenylalanin  Gly Phe  transport via ABC system  periplasm (GLYPHEabcpp)
   ATP [cytosol] + Glycylphenylalanine [periplasm] + H2O [cytosol] -> ADP [cytosol] + Glycylphenylalanine [cytosol] + H+ [cytosol] + Phosphate [cytosol]
   Genes: k141_239_11 and k141_239_6 and k141_239_7 and k141_239_8 and k141_239_9

15. L Glycinylserine  Gly Ser  transport via ABC system  periplasm (GLYSERabcpp)
   ATP [cytosol] + L glycinylserine [periplasm] + H2O [cytosol] -> ADP [cytosol] + L glycinylserine [cytosol] + H+ [cytosol] + Phosphate [cytosol]
   Genes: k141_239_11 and k141_239_6 and k141_239_7 and k141_239_8 and k141_239_9

16. L Histidinylglycine  His Gly  transport via ABC system  periplasm (HISGLYabcpp)
   ATP [cytosol] + H2O [cytosol] + L histidinylglycine [periplasm] -> ADP [cytosol] + H+ [cytosol] + L histidinylglycine [cytosol] + Phosphate [cytosol]
   Genes: k141_239_11 and k141_239_6 and k141_239_7 and k141_239_8 and k141_239_9

17. L Histidinylhistidine  His His  transport via ABC system  periplasm (HISHISabcpp)
   ATP [cytosol] + H2O [cytosol] + L histidinylhistidine [periplasm] -> ADP [cytosol] + H+ [cytosol] + L histidinylhistidine [cytosol] + Phosphate [cytosol]
   Genes: k141_239_11 and k141_239_6 and k141_239_7 and k141_239_8 and k141_239_9

18. L leucylleucine  leuleu  transport via ABC system  periplasm (LEULEUabcpp)
   ATP [cytosol] + H2O [cytosol] + Leucylleucine [periplasm] -> ADP [cytosol] + H+ [cytosol] + Leucylleucine [cytosol] + Phosphate [cytosol]
   Genes: k141_239_11 and k141_239_6 and k141_239_7 and k141_239_8 and k141_239_9

19. Phenylacetaldehyde transport via ABC system  periplasm (PACALtabcpp)
   ATP [cytosol] + H2O [cytosol] + Phenylacetaldehyde [periplasm] -> ADP [cytosol] + H+ [cytosol] + Phenylacetaldehyde [cytosol] + Phosphate [cytosol]
   Genes: k141_17_6

20. Phenyl ethylamine transport via ABC system  periplasm (PEAtabcpp)
   ATP [cytosol] + H2O [cytosol] + Phenethylamine [periplasm] -> ADP [cytosol] + H+ [cytosol] + Phenethylamine [cytosol] + Phosphate [cytosol]
   Genes: k141_17_6

21. Siroheme transport via ABC system  periplasm to cytosol (SHEME2abcpp)
   ATP [cytosol] + H2O [cytosol] + Siroheme [periplasm] -> ADP [cytosol] + H+ [cytosol] + Phosphate [cytosol] + Siroheme [cytosol]
   Genes: k141_160_10 and k141_160_11 and k141_160_6 and k141_289_8

22. Urea transport via ABC system (periplasm) (UREAabcpp)
   ATP [cytosol] + H2O [cytosol] + Urea [periplasm] -> ADP [cytosol] + H+ [cytosol] + Phosphate [cytosol] + Urea [cytosol]
   Genes: k141_111_113 and k141_111_114 and k141_111_116
   Rhea 32803, 32804; MetaNetX MNXR105155

23. Pentanesulfonate transport via ABC system  periplasm (pentso3abcpp)
   ATP [cytosol] + H2O [cytosol] + Pentanesulfonate [periplasm] -> ADP [cytosol] + H+ [cytosol] + Pentanesulfonate [cytosol] + Phosphate [cytosol]
   Genes: (k141_17_25 and k141_17_26 and k141_17_28) or (k141_236_20 and k141_236_21 and k141_236_22)
   MetaNetX MNXR105297

Genes: k141_237_19, k141_5_32, k141_94_111, k141_239_11, k141_239_6, k141_239_7, k141_239_8, k141_239_9, k141_119_121, k141_119_122, k141_94_116, k141_94_118, k141_111_113, k141_111_114, k141_111_115, k141_111_116, k141_111_119, k141_17_6, k141_160_10, k141_160_11, k141_160_6, k141_289_8, k141_17_25, k141_17_26, k141_17_28, k141_236_20, k141_236_21, k141_236_22